One subsystem of GCF_916862475 (apachecolab/GEM-Generation-Pipeline), a genome-scale metabolic model of an organism or community that the file does not name: 16 reactions and 7 genes.
The model file names no subsystems; reactions are grouped by the subsystem or pathway that their identifiers have in BiGG, VMH, KEGG or MetaCyc, so a group may be only a fragment of its pathway.

1. 2-Acetolactate methylmutase
   (S)-2-Acetolactate => 2-Oxo-3-hydroxyisovalerate  (cytosol)
   Genes: WP_156697747.1

2. (R)-2,3-Dihydroxy-3-methylbutanoate:NADP+ oxidoreductase
   (R)-2,3-Dihydroxy-3-methylbutanoate + NADP+ <=> 2-Oxo-3-hydroxyisovalerate + H+ + NADPH  (cytosol)
   Genes: WP_156697747.1

3. Aminopeptidase
   Gly asn L + H2O <=> L-Asparagine + Glycine  (cytosol)
   Genes: WP_228942282.1

4. Aminopeptidase
   Gly asp L + H2O <=> L-Aspartate + Glycine  (cytosol)
   Genes: WP_228942282.1

5. Aminopeptidase
   Ala L asp L + H2O <=> L-Alanine + L-Aspartate  (cytosol)
   Genes: WP_228942282.1

6. L-alanine dehydrogenase, EC 1.4.1.1
   L-Alanine + H2O + NAD+ => H+ + NADH + Ammonium + Pyruvate  (cytosol)
   Genes: WP_228943250.1
   Rhea 18405, 18406; KEGG R00396; MetaNetX MNXR95687

7. Aminopeptidase
   H2O + H+ + Met L ala L C8H16N2O3S <=> L-Alanine + L-Methionine  (cytosol)
   Genes: WP_228942282.1

8. Aminopeptidase
   Ala L glu L + H2O <=> L-Alanine + L-Glutamate  (cytosol)
   Genes: WP_228942282.1

9. Aminopeptidase
   Gly glu L + H2O <=> L-Glutamate + Glycine  (cytosol)
   Genes: WP_228942282.1

10. Ornithine transacetylase, EC 2.3.1.35
   N2-Acetyl-L-ornithine + L-Glutamate <=> N-Acetyl-L-glutamate + Ornithine  (cytosol)
   Genes: WP_228943053.1
   Rhea 15349, 15350; KEGG R02282; MetaNetX MNXR102221

11. Aminopeptidase
   Gly pro L C7H12N2O3 + H2O => Glycine + H+ + L-Proline  (cytosol)
   Genes: WP_228942282.1

12. Aminopeptidase
   H2O + Proline-histidine-glutamine tripeptide => L-Glutamate + L-Histidine + L-Proline  (cytosol)
   Genes: WP_228942282.1

13. Aminopeptidase
   H2O + Serine-glutamine-glycine tripeptide => L-Glutamate + Glycine + L-Serine  (cytosol)
   Genes: WP_228942282.1

14. Histidinol-phosphatase
   H2O + L-Histidinol phosphate => L-Histidinol + Phosphate  (cytosol)
   Genes: WP_056864015.1

15. Pyridoxal-5-phosphate synthase
   Glyceraldehyde 3-phosphate + L-Glutamine + Alpha-D-Ribose 5-phosphate => L-Glutamate + 3 H2O + H+ + Phosphate + Pyridoxal 5'-phosphate  (cytosol)
   Genes: WP_056862745.1 and WP_228942076.1
   MetaNetX MNXR103011

16. Phospho-threonine phosphatase
   H2O + L-Threonine O-3-phosphate <=> Phosphate + L-Threonine  (cytosol)

Genes: WP_156697747.1, WP_228943250.1, WP_228942282.1, WP_056864015.1, WP_228943053.1, WP_056862745.1, WP_228942076.1

Subsystem: Amino Acid Metabolism